Glycine, serine and threonine metabolism in an organism or community that the file does not name
Subsystem of bacIII-FNE-F8 (celawson87/reverseEcology), a genome-scale metabolic model of an organism or community that the file does not name. It holds 21 reactions and 27 genes.
The model file names no subsystems; reactions are grouped by the subsystem or pathway that their identifiers have in BiGG, VMH, KEGG or MetaCyc, so a group may be only a fragment of its pathway.

1. L-Homoserine:NADP+ oxidoreductase (rxn01302_c), EC 1.1.1.3
   NADP + L-Homoserine ⇌ NADPH + H+ + L-Aspartate4-semialdehyde  (cytosol)
   Genes: bacIII-FNE-F8_CDS_7243

2. L-Homoserine:NAD+ oxidoreductase (rxn01301_c), EC 1.1.1.3
   NAD + L-Homoserine ⇌ NADH + H+ + L-Aspartate4-semialdehyde  (cytosol)
   Genes: bacIII-FNE-F8_CDS_7243

3. O-Phospho-L-homoserine phospho-lyase (adding water) (rxn01069_c), EC 4.2.3.1, 4.2.99.2
   H2O + O-Phospho-L-homoserine → Phosphate + H+ + L-Threonine  (cytosol)
   Genes: bacIII-FNE-F8_CDS_8952

4. L-Threonine acetaldehyde-lyase (rxn00541_c), EC 4.1.2.5
   L-Threonine ⇌ Glycine + Acetaldehyde  (cytosol)
   Genes: bacIII-FNE-F8_CDS_7463

5. glycine:lipoylprotein oxidoreductase (decarboxylating and (rxn06377_c), EC 1.4.4.2
   Glycine + H+ + Lipoylprotein → CO2 + S-Aminomethyldihydrolipoylprotein  (cytosol)
   Genes: bacIII-FNE-F8_CDS_8308

6. S-aminomethyldihydrolipoylprotein:(6S)-tetrahydrofolate (rxn06600_c), EC 2.1.2.10
   Tetrahydrofolate + S-Aminomethyldihydrolipoylprotein → NH3 + 5-10-Methylenetetrahydrofolate + Dihydrolipolprotein  (cytosol)
   Genes: bacIII-FNE-F8_CDS_8809 and bacIII-FNE-F8_CDS_8855

7. 5,10-Methylenetetrahydrofolate:glycine hydroxymethyltransferase (rxn00692_c), EC 2.1.2.1
   H2O + Glycine + 5-10-Methylenetetrahydrofolate ⇌ L-Serine + Tetrahydrofolate  (cytosol)
   Genes: bacIII-FNE-F8_CDS_5809

8. L-Serine hydro-lyase (adding indoleglycerol-phosphate) (rxn01964_c), EC 4.2.1.20
   L-Serine + Indoleglycerol phosphate → H2O + L-Tryptophan + Glyceraldehyde3-phosphate  (cytosol)
   Genes: bacIII-FNE-F8_CDS_9692 and bacIII-FNE-F8_CDS_9691

9. L-serine ammonia-lyase (rxn00165_c), EC 4.2.1.13, 4.3.1.17, 4.3.1.19
   L-Serine → NH3 + Pyruvate  (cytosol)
   Genes: bacIII-FNE-F8_CDS_7235 and bacIII-FNE-F8_CDS_9273

10. dihydrolipoylprotein:NAD+ oxidoreductase (rxn06493_c), EC 1.8.1.4
   NAD + Dihydrolipolprotein ⇌ NADH + H+ + Lipoylprotein  (cytosol)
   Genes: (bacIII-FNE-F8_CDS_9718 or bacIII-FNE-F8_CDS_7251) or (bacIII-FNE-F8_CDS_8809 and unknown genes or (bacIII-FNE-F8_CDS_8809 and bacIII-FNE-F8_CDS_8308)

11. Succinyl-CoA:glycine C-succinyl-transferase(decarboxylating) (rxn00274_c), EC 2.3.1.29
   Acetyl-CoA + Glycine ⇌ CoA + L-2-Amino-acetoacetate  (cytosol)
   Genes: bacIII-FNE-F8_CDS_6563 or bacIII-FNE-F8_CDS_6871 or bacIII-FNE-F8_CDS_5598

12. L-Threonine:NAD+ oxidoreductase (rxn01068_c), EC 1.1.1.103
   NAD + L-Threonine ⇌ NADH + H+ + L-2-Amino-acetoacetate  (cytosol)
   Genes: bacIII-FNE-F8_CDS_5597

13. D-serine ammonia-lyase (rxn00166_c), EC 4.3.1.18
   D-Serine → NH3 + Pyruvate  (cytosol)
   Genes: bacIII-FNE-F8_CDS_5804

14. L-Cystathionine Lysteine-lyase (deaminating) (rxn00742_c), EC 4.4.1.1
   H2O + Cystathionine → NH3 + L-Cysteine + 2-Oxobutyrate  (cytosol)
   Genes: bacIII-FNE-F8_CDS_8616 or bacIII-FNE-F8_CDS_6974

15. 3-Phosphoserine:2-oxoglutarate aminotransferase (rxn02914_c), EC 2.6.1.52
   2-Oxoglutarate + phosphoserine ⇌ L-Glutamate + 3-Phosphonooxypyruvate  (cytosol)
   Genes: bacIII-FNE-F8_CDS_9840

16. 3-Phospho-D-glycerate:NAD+ 2-oxidoreductase (rxn01101_c), EC 1.1.1.95
   NAD + 3-Phosphoglycerate ⇌ NADH + H+ + 3-Phosphonooxypyruvate  (cytosol)
   Genes: bacIII-FNE-F8_CDS_8380

17. ATP:L-aspartate 4-phosphotransferase (rxn00337_c), EC 2.7.2.4
   ATP + L-Aspartate + H+ ⇌ ADP + 4-Phospho-L-aspartate  (cytosol)
   Genes: bacIII-FNE-F8_CDS_9289 or bacIII-FNE-F8_CDS_7173

18. L-Aspartate-4-semialdehyde:NADP+ oxidoreductase (phosphorylating) (rxn01643_c), EC 1.2.1.11
   NADPH + 4-Phospho-L-aspartate → NADP + Phosphate + L-Aspartate4-semialdehyde  (cytosol)
   Genes: bacIII-FNE-F8_CDS_5676

19. ATP:(R)-glycerate 3-phosphotransferase (rxn01102_c), EC 2.7.1.31
   ATP + Glycerate ⇌ ADP + 3-Phosphoglycerate  (cytosol)
   Genes: bacIII-FNE-F8_CDS_6382

20. L-O-Phosphoserine phosphohydrolase (rxn00420_c), EC 3.1.3.3
   H2O + phosphoserine → Phosphate + L-Serine + H+  (cytosol)
   Genes: bacIII-FNE-F8_CDS_8380

21. choline dehydrogenase (rxn10770_c), EC 1.1.1.1
   NAD + Choline ⇌ NADH + H+ + Betaine aldehyde  (cytosol)
   Genes: bacIII-FNE-F8_CDS_5365